r4_preMeneco (LabFisUFV/lista-GEM): Reactions with no subsystem (part 9 of 9)
Organism: an organism or community that the file does not name
1662 reactions and 696 genes.

- ATP + 1-phosphatidyl-1D-myo-inositol (1-18:0, 2-16:1) → ADP + H+ + 1-phosphatidyl-1D-myo-inositol 4-phosphate (1-18:0, 2-16:1) in the nucleus. phosphatidylinositol 4-kinase (1-18:0, 2-16:1), nucleus, encoded by RHTO_02780 or RHTO_03971.
- ATP + 1-phosphatidyl-1D-myo-inositol 4-phosphate (1-18:0, 2-16:1) → ADP + H+ + 1-phosphatidyl-1D-myo-inositol 4,5-bisphosphate (1-18:0, 2-16:1) in the nucleus. PI 4-P 5-kinase (1-18:0, 2-16:1), nucleus, encoded by RHTO_00646.
- H2O + 1-phosphatidyl-1D-myo-inositol 4,5-bisphosphate (1-18:0, 2-16:1) → 1D-myo-inositol 1,4,5-trisphosphate + H+ + diglyceride (1-18:0, 2-16:1) in the nucleus. PI 4,5-P2 phospholipase C (1-18:0, 2-16:1), nucleus, encoded by RHTO_03876.
- H2O + 1-phosphatidyl-1D-myo-inositol 3,5-bisphosphate (1-16:0, 2-18:1) → phosphate + 1-phosphatidyl-1D-myo-inositol 3-phosphate (1-16:0, 2-18:1) in the ce. PI 3,5-P2 phosphatase (1-16:0, 2-18:1), cell envelope, encoded by RHTO_02964.
- H2O + 1-phosphatidyl-1D-myo-inositol 3-phosphate (1-16:0, 2-18:1) → 1-phosphatidyl-1D-myo-inositol (1-16:0, 2-18:1) + phosphate in the ce. PI 3-P phosphatase (1-16:0, 2-18:1), cell envelope, encoded by RHTO_02964.
- ATP + 1-phosphatidyl-1D-myo-inositol (1-16:0, 2-18:1) → H+ + ADP + 1-phosphatidyl-1D-myo-inositol 4-phosphate (1-16:0, 2-18:1) in the ce. phosphatidylinositol 4-kinase (1-16:0, 2-18:1), cell envelope, encoded by RHTO_02338 or RHTO_02780 or RHTO_03971.
- ATP + 1-phosphatidyl-1D-myo-inositol 4-phosphate (1-16:0, 2-18:1) → H+ + ADP + 1-phosphatidyl-1D-myo-inositol 4,5-bisphosphate (1-16:0, 2-18:1) in the ce. PI 4-P 5-kinase (1-16:0, 2-18:1), cell envelope, encoded by RHTO_00646.
- 1-phosphatidyl-1D-myo-inositol 4,5-bisphosphate (1-16:0, 2-18:1) + H2O → 1-phosphatidyl-1D-myo-inositol 4-phosphate (1-16:0, 2-18:1) + phosphate in the ce. PI 4,5-P2 phosphatase (1-16:0, 2-18:1), cell envelope, encoded by RHTO_02964.
- 1-phosphatidyl-1D-myo-inositol 4-phosphate (1-16:0, 2-18:1) + H2O → 1-phosphatidyl-1D-myo-inositol (1-16:0, 2-18:1) + phosphate in the ce. PI 4-P phosphatase (1-16:0, 2-18:1), cell envelope, encoded by RHTO_02964.
- 1-phosphatidyl-1D-myo-inositol (1-16:0, 2-18:1) + H2O → H+ + oleate + 1-acylglycerophosphoinositol (16:0) in the ce. PI phospholipase B (1-16:0, 2-18:1), cell envelope, encoded by RHTO_04785.
- H2O + 1-acylglycerophosphoinositol (16:0) → H+ + palmitate + sn-glycero-3-phosphoinositol in the ce. LPI phospholipase B (16:0), cell envelope, encoded by RHTO_04785.
- 1-phosphatidyl-1D-myo-inositol 3,5-bisphosphate (1-16:0, 2-18:2) + H2O → 1-phosphatidyl-1D-myo-inositol 3-phosphate (1-16:0, 2-18:2) + phosphate in the ce. PI 3,5-P2 phosphatase (1-16:0, 2-18:2), cell envelope, encoded by RHTO_02964.
- 1-phosphatidyl-1D-myo-inositol 3-phosphate (1-16:0, 2-18:2) + H2O → 1-phosphatidyl-1D-myo-inositol (1-16:0, 2-18:2) + phosphate in the ce. PI 3-P phosphatase (1-16:0, 2-18:2), cell envelope, encoded by RHTO_02964.
- 1-phosphatidyl-1D-myo-inositol (1-16:0, 2-18:2) + ATP → 1-phosphatidyl-1D-myo-inositol 4-phosphate (1-16:0, 2-18:2) + H+ + ADP in the ce. phosphatidylinositol 4-kinase (1-16:0, 2-18:2), cell envelope, encoded by RHTO_02338 or RHTO_02780 or RHTO_03971.
- 1-phosphatidyl-1D-myo-inositol 4-phosphate (1-16:0, 2-18:2) + ATP → 1-phosphatidyl-1D-myo-inositol 4,5-bisphosphate (1-16:0, 2-18:2) + H+ + ADP in the ce. PI 4-P 5-kinase (1-16:0, 2-18:2), cell envelope, encoded by RHTO_00646.
- 1-phosphatidyl-1D-myo-inositol 4,5-bisphosphate (1-16:0, 2-18:2) + H2O → 1-phosphatidyl-1D-myo-inositol 4-phosphate (1-16:0, 2-18:2) + phosphate in the ce. PI 4,5-P2 phosphatase (1-16:0, 2-18:2), cell envelope, encoded by RHTO_02964.
- 1-phosphatidyl-1D-myo-inositol 4-phosphate (1-16:0, 2-18:2) + H2O → 1-phosphatidyl-1D-myo-inositol (1-16:0, 2-18:2) + phosphate in the ce. PI 4-P phosphatase (1-16:0, 2-18:2), cell envelope, encoded by RHTO_02964.
- 1-phosphatidyl-1D-myo-inositol (1-16:0, 2-18:2) + H2O → H+ + linoleate + 1-acylglycerophosphoinositol (16:0) in the ce. PI phospholipase B (1-16:0, 2-18:2), cell envelope, encoded by RHTO_04785.
- 1-phosphatidyl-1D-myo-inositol 3,5-bisphosphate (1-16:0, 2-18:3) + H2O → 1-phosphatidyl-1D-myo-inositol 3-phosphate (1-16:0, 2-18:3) + phosphate in the ce. PI 3,5-P2 phosphatase (1-16:0, 2-18:3), cell envelope, encoded by RHTO_02964.
- 1-phosphatidyl-1D-myo-inositol 3-phosphate (1-16:0, 2-18:3) + H2O → 1-phosphatidyl-1D-myo-inositol (1-16:0, 2-18:3) + phosphate in the ce. PI 3-P phosphatase (1-16:0, 2-18:3), cell envelope, encoded by RHTO_02964.
- 1-phosphatidyl-1D-myo-inositol (1-16:0, 2-18:3) + ATP → 1-phosphatidyl-1D-myo-inositol 4-phosphate (1-16:0, 2-18:3) + H+ + ADP in the ce. phosphatidylinositol 4-kinase (1-16:0, 2-18:3), cell envelope, encoded by RHTO_02338 or RHTO_02780 or RHTO_03971.
- 1-phosphatidyl-1D-myo-inositol 4-phosphate (1-16:0, 2-18:3) + ATP → 1-phosphatidyl-1D-myo-inositol 4,5-bisphosphate (1-16:0, 2-18:3) + H+ + ADP in the ce. PI 4-P 5-kinase (1-16:0, 2-18:3), cell envelope, encoded by RHTO_00646.
- 1-phosphatidyl-1D-myo-inositol 4,5-bisphosphate (1-16:0, 2-18:3) + H2O → 1-phosphatidyl-1D-myo-inositol 4-phosphate (1-16:0, 2-18:3) + phosphate in the ce. PI 4,5-P2 phosphatase (1-16:0, 2-18:3), cell envelope, encoded by RHTO_02964.
- 1-phosphatidyl-1D-myo-inositol 4-phosphate (1-16:0, 2-18:3) + H2O → 1-phosphatidyl-1D-myo-inositol (1-16:0, 2-18:3) + phosphate in the ce. PI 4-P phosphatase (1-16:0, 2-18:3), cell envelope, encoded by RHTO_02964.
- 1-phosphatidyl-1D-myo-inositol (1-16:0, 2-18:3) + H2O → H+ + linolenate + 1-acylglycerophosphoinositol (16:0) in the ce. PI phospholipase B (1-16:0, 2-18:3), cell envelope, encoded by RHTO_04785.
- H2O + 1-phosphatidyl-1D-myo-inositol 3,5-bisphosphate (1-18:0, 2-18:1) → phosphate + 1-phosphatidyl-1D-myo-inositol 3-phosphate (1-18:0, 2-18:1) in the ce. PI 3,5-P2 phosphatase (1-18:0, 2-18:1), cell envelope, encoded by RHTO_02964.
- H2O + 1-phosphatidyl-1D-myo-inositol 3-phosphate (1-18:0, 2-18:1) → 1-phosphatidyl-1D-myo-inositol (1-18:0, 2-18:1) + phosphate in the ce. PI 3-P phosphatase (1-18:0, 2-18:1), cell envelope, encoded by RHTO_02964.
- ATP + 1-phosphatidyl-1D-myo-inositol (1-18:0, 2-18:1) → H+ + ADP + 1-phosphatidyl-1D-myo-inositol 4-phosphate (1-18:0, 2-18:1) in the ce. phosphatidylinositol 4-kinase (1-18:0, 2-18:1), cell envelope, encoded by RHTO_02338 or RHTO_02780 or RHTO_03971.
- ATP + 1-phosphatidyl-1D-myo-inositol 4-phosphate (1-18:0, 2-18:1) → H+ + ADP + 1-phosphatidyl-1D-myo-inositol 4,5-bisphosphate (1-18:0, 2-18:1) in the ce. PI 4-P 5-kinase (1-18:0, 2-18:1), cell envelope, encoded by RHTO_00646.
- 1-phosphatidyl-1D-myo-inositol 4,5-bisphosphate (1-18:0, 2-18:1) + H2O → 1-phosphatidyl-1D-myo-inositol 4-phosphate (1-18:0, 2-18:1) + phosphate in the ce. PI 4,5-P2 phosphatase (1-18:0, 2-18:1), cell envelope, encoded by RHTO_02964.
- 1-phosphatidyl-1D-myo-inositol 4-phosphate (1-18:0, 2-18:1) + H2O → 1-phosphatidyl-1D-myo-inositol (1-18:0, 2-18:1) + phosphate in the ce. PI 4-P phosphatase (1-18:0, 2-18:1), cell envelope, encoded by RHTO_02964.
- 1-phosphatidyl-1D-myo-inositol (1-18:0, 2-18:1) + H2O → H+ + oleate + 1-acylglycerophosphoinositol (18:0) in the ce. PI phospholipase B (1-18:0, 2-18:1), cell envelope, encoded by RHTO_04785.
- H2O + 1-acylglycerophosphoinositol (18:0) → H+ + stearate + sn-glycero-3-phosphoinositol in the ce. LPI phospholipase B (18:0), cell envelope, encoded by RHTO_04785.
- 1-phosphatidyl-1D-myo-inositol 3,5-bisphosphate (1-18:0, 2-18:2) + H2O → 1-phosphatidyl-1D-myo-inositol 3-phosphate (1-18:0, 2-18:2) + phosphate in the ce. PI 3,5-P2 phosphatase (1-18:0, 2-18:2), cell envelope, encoded by RHTO_02964.
- 1-phosphatidyl-1D-myo-inositol 3-phosphate (1-18:0, 2-18:2) + H2O → 1-phosphatidyl-1D-myo-inositol (1-18:0, 2-18:2) + phosphate in the ce. PI 3-P phosphatase (1-18:0, 2-18:2), cell envelope, encoded by RHTO_02964.
- 1-phosphatidyl-1D-myo-inositol (1-18:0, 2-18:2) + ATP → 1-phosphatidyl-1D-myo-inositol 4-phosphate (1-18:0, 2-18:2) + H+ + ADP in the ce. phosphatidylinositol 4-kinase (1-18:0, 2-18:2), cell envelope, encoded by RHTO_02338 or RHTO_02780 or RHTO_03971.
- 1-phosphatidyl-1D-myo-inositol 4-phosphate (1-18:0, 2-18:2) + ATP → 1-phosphatidyl-1D-myo-inositol 4,5-bisphosphate (1-18:0, 2-18:2) + H+ + ADP in the ce. PI 4-P 5-kinase (1-18:0, 2-18:2), cell envelope, encoded by RHTO_00646.
- 1-phosphatidyl-1D-myo-inositol 4,5-bisphosphate (1-18:0, 2-18:2) + H2O → 1-phosphatidyl-1D-myo-inositol 4-phosphate (1-18:0, 2-18:2) + phosphate in the ce. PI 4,5-P2 phosphatase (1-18:0, 2-18:2), cell envelope, encoded by RHTO_02964.
- 1-phosphatidyl-1D-myo-inositol 4-phosphate (1-18:0, 2-18:2) + H2O → 1-phosphatidyl-1D-myo-inositol (1-18:0, 2-18:2) + phosphate in the ce. PI 4-P phosphatase (1-18:0, 2-18:2), cell envelope, encoded by RHTO_02964.
- 1-phosphatidyl-1D-myo-inositol (1-18:0, 2-18:2) + H2O → H+ + linoleate + 1-acylglycerophosphoinositol (18:0) in the ce. PI phospholipase B (1-18:0, 2-18:2), cell envelope, encoded by RHTO_04785.
- 1-phosphatidyl-1D-myo-inositol 3,5-bisphosphate (1-18:0, 2-18:3) + H2O → 1-phosphatidyl-1D-myo-inositol 3-phosphate (1-18:0, 2-18:3) + phosphate in the ce. PI 3,5-P2 phosphatase (1-18:0, 2-18:3), cell envelope, encoded by RHTO_02964.
- 1-phosphatidyl-1D-myo-inositol 3-phosphate (1-18:0, 2-18:3) + H2O → 1-phosphatidyl-1D-myo-inositol (1-18:0, 2-18:3) + phosphate in the ce. PI 3-P phosphatase (1-18:0, 2-18:3), cell envelope, encoded by RHTO_02964.
- 1-phosphatidyl-1D-myo-inositol (1-18:0, 2-18:3) + ATP → 1-phosphatidyl-1D-myo-inositol 4-phosphate (1-18:0, 2-18:3) + H+ + ADP in the ce. phosphatidylinositol 4-kinase (1-18:0, 2-18:3), cell envelope, encoded by RHTO_02338 or RHTO_02780 or RHTO_03971.
- 1-phosphatidyl-1D-myo-inositol 4-phosphate (1-18:0, 2-18:3) + ATP → 1-phosphatidyl-1D-myo-inositol 4,5-bisphosphate (1-18:0, 2-18:3) + H+ + ADP in the ce. PI 4-P 5-kinase (1-18:0, 2-18:3), cell envelope, encoded by RHTO_00646.
- 1-phosphatidyl-1D-myo-inositol 4,5-bisphosphate (1-18:0, 2-18:3) + H2O → 1-phosphatidyl-1D-myo-inositol 4-phosphate (1-18:0, 2-18:3) + phosphate in the ce. PI 4,5-P2 phosphatase (1-18:0, 2-18:3), cell envelope, encoded by RHTO_02964.
- 1-phosphatidyl-1D-myo-inositol 4-phosphate (1-18:0, 2-18:3) + H2O → 1-phosphatidyl-1D-myo-inositol (1-18:0, 2-18:3) + phosphate in the ce. PI 4-P phosphatase (1-18:0, 2-18:3), cell envelope, encoded by RHTO_02964.
- 1-phosphatidyl-1D-myo-inositol (1-18:0, 2-18:3) + H2O → H+ + linolenate + 1-acylglycerophosphoinositol (18:0) in the ce. PI phospholipase B (1-18:0, 2-18:3), cell envelope, encoded by RHTO_04785.
- H2O + 1-phosphatidyl-1D-myo-inositol 3,5-bisphosphate (1-16:0, 2-16:1) → phosphate + 1-phosphatidyl-1D-myo-inositol 3-phosphate (1-16:0, 2-16:1) in the ce. PI 3,5-P2 phosphatase (1-16:0, 2-16:1), cell envelope, encoded by RHTO_02964.
- H2O + 1-phosphatidyl-1D-myo-inositol 3-phosphate (1-16:0, 2-16:1) → phosphate + 1-phosphatidyl-1D-myo-inositol (1-16:0, 2-16:1) in the ce. PI 3-P phosphatase (1-16:0, 2-16:1), cell envelope, encoded by RHTO_02964.
- ATP + 1-phosphatidyl-1D-myo-inositol (1-16:0, 2-16:1) → H+ + ADP + 1-phosphatidyl-1D-myo-inositol 4-phosphate (1-16:0, 2-16:1) in the ce. phosphatidylinositol 4-kinase (1-16:0, 2-16:1), cell envelope, encoded by RHTO_02338 or RHTO_02780 or RHTO_03971.
- ATP + 1-phosphatidyl-1D-myo-inositol 4-phosphate (1-16:0, 2-16:1) → H+ + ADP + 1-phosphatidyl-1D-myo-inositol 4,5-bisphosphate (1-16:0, 2-16:1) in the ce. PI 4-P 5-kinase (1-16:0, 2-16:1), cell envelope, encoded by RHTO_00646.
- H2O + 1-phosphatidyl-1D-myo-inositol 4,5-bisphosphate (1-16:0, 2-16:1) → phosphate + 1-phosphatidyl-1D-myo-inositol 4-phosphate (1-16:0, 2-16:1) in the ce. PI 4,5-P2 phosphatase (1-16:0, 2-16:1), cell envelope, encoded by RHTO_02964.
- H2O + 1-phosphatidyl-1D-myo-inositol 4-phosphate (1-16:0, 2-16:1) → phosphate + 1-phosphatidyl-1D-myo-inositol (1-16:0, 2-16:1) in the ce. PI 4-P phosphatase (1-16:0, 2-16:1), cell envelope, encoded by RHTO_02964.
- H2O + 1-phosphatidyl-1D-myo-inositol (1-16:0, 2-16:1) → H+ + palmitoleate + 1-acylglycerophosphoinositol (16:0) in the ce. PI phospholipase B (1-16:0, 2-16:1), cell envelope, encoded by RHTO_04785.
- H2O + 1-phosphatidyl-1D-myo-inositol 3,5-bisphosphate (1-18:0, 2-16:1) → phosphate + 1-phosphatidyl-1D-myo-inositol 3-phosphate (1-18:0, 2-16:1) in the ce. PI 3,5-P2 phosphatase (1-18:0, 2-16:1), cell envelope, encoded by RHTO_02964.
- H2O + 1-phosphatidyl-1D-myo-inositol 3-phosphate (1-18:0, 2-16:1) → phosphate + 1-phosphatidyl-1D-myo-inositol (1-18:0, 2-16:1) in the ce. PI 3-P phosphatase (1-18:0, 2-16:1), cell envelope, encoded by RHTO_02964.
- ATP + 1-phosphatidyl-1D-myo-inositol (1-18:0, 2-16:1) → H+ + ADP + 1-phosphatidyl-1D-myo-inositol 4-phosphate (1-18:0, 2-16:1) in the ce. phosphatidylinositol 4-kinase (1-18:0, 2-16:1), cell envelope, encoded by RHTO_02338 or RHTO_02780 or RHTO_03971.
- ATP + 1-phosphatidyl-1D-myo-inositol 4-phosphate (1-18:0, 2-16:1) → H+ + ADP + 1-phosphatidyl-1D-myo-inositol 4,5-bisphosphate (1-18:0, 2-16:1) in the ce. PI 4-P 5-kinase (1-18:0, 2-16:1), cell envelope, encoded by RHTO_00646.
- H2O + 1-phosphatidyl-1D-myo-inositol 4,5-bisphosphate (1-18:0, 2-16:1) → phosphate + 1-phosphatidyl-1D-myo-inositol 4-phosphate (1-18:0, 2-16:1) in the ce. PI 4,5-P2 phosphatase (1-18:0, 2-16:1), cell envelope, encoded by RHTO_02964.
- H2O + 1-phosphatidyl-1D-myo-inositol 4-phosphate (1-18:0, 2-16:1) → phosphate + 1-phosphatidyl-1D-myo-inositol (1-18:0, 2-16:1) in the ce. PI 4-P phosphatase (1-18:0, 2-16:1), cell envelope, encoded by RHTO_02964.
- H2O + 1-phosphatidyl-1D-myo-inositol (1-18:0, 2-16:1) → H+ + palmitoleate + 1-acylglycerophosphoinositol (18:0) in the ce. PI phospholipase B (1-18:0, 2-16:1), cell envelope, encoded by RHTO_04785.
- H2O + 1-phosphatidyl-1D-myo-inositol 3-phosphate (1-16:0, 2-18:1) → phosphate + 1-phosphatidyl-1D-myo-inositol (1-16:0, 2-18:1) in the gm. PI 3-P phosphatase (1-16:0, 2-18:1), Golgi membrane, encoded by RHTO_02964.
- ATP + 1-phosphatidyl-1D-myo-inositol (1-16:0, 2-18:1) → H+ + ADP + 1-phosphatidyl-1D-myo-inositol 4-phosphate (1-16:0, 2-18:1) in the gm. phosphatidylinositol 4-kinase (1-16:0, 2-18:1), Golgi membrane, encoded by (RHTO_04987 and RHTO_02780) or RHTO_03971.
- H2O + 1-phosphatidyl-1D-myo-inositol 4-phosphate (1-16:0, 2-18:1) → phosphate + 1-phosphatidyl-1D-myo-inositol (1-16:0, 2-18:1) in the gm. PI 4-P phosphatase (1-16:0, 2-18:1), Golgi membrane, encoded by RHTO_03093 or RHTO_06596.
- 1-phosphatidyl-1D-myo-inositol 3-phosphate (1-16:0, 2-18:2) + H2O → 1-phosphatidyl-1D-myo-inositol (1-16:0, 2-18:2) + phosphate in the gm. PI 3-P phosphatase (1-16:0, 2-18:2), Golgi membrane, encoded by RHTO_02964.
- 1-phosphatidyl-1D-myo-inositol (1-16:0, 2-18:2) + ATP → 1-phosphatidyl-1D-myo-inositol 4-phosphate (1-16:0, 2-18:2) + H+ + ADP in the gm. phosphatidylinositol 4-kinase (1-16:0, 2-18:2), Golgi membrane, encoded by (RHTO_04987 and RHTO_02780) or RHTO_03971.
- 1-phosphatidyl-1D-myo-inositol 4-phosphate (1-16:0, 2-18:2) + H2O → 1-phosphatidyl-1D-myo-inositol (1-16:0, 2-18:2) + phosphate in the gm. PI 4-P phosphatase (1-16:0, 2-18:2), Golgi membrane, encoded by RHTO_03093 or RHTO_06596.
- 1-phosphatidyl-1D-myo-inositol 3-phosphate (1-16:0, 2-18:3) + H2O → 1-phosphatidyl-1D-myo-inositol (1-16:0, 2-18:3) + phosphate in the gm. PI 3-P phosphatase (1-16:0, 2-18:3), Golgi membrane, encoded by RHTO_02964.
- 1-phosphatidyl-1D-myo-inositol (1-16:0, 2-18:3) + ATP → 1-phosphatidyl-1D-myo-inositol 4-phosphate (1-16:0, 2-18:3) + H+ + ADP in the gm. phosphatidylinositol 4-kinase (1-16:0, 2-18:3), Golgi membrane, encoded by (RHTO_04987 and RHTO_02780) or RHTO_03971.
- 1-phosphatidyl-1D-myo-inositol 4-phosphate (1-16:0, 2-18:3) + H2O → 1-phosphatidyl-1D-myo-inositol (1-16:0, 2-18:3) + phosphate in the gm. PI 4-P phosphatase (1-16:0, 2-18:3), Golgi membrane, encoded by RHTO_03093 or RHTO_06596.
- H2O + 1-phosphatidyl-1D-myo-inositol 3-phosphate (1-18:0, 2-18:1) → phosphate + 1-phosphatidyl-1D-myo-inositol (1-18:0, 2-18:1) in the gm. PI 3-P phosphatase (1-18:0, 2-18:1), Golgi membrane, encoded by RHTO_02964.
- ATP + 1-phosphatidyl-1D-myo-inositol (1-18:0, 2-18:1) → H+ + ADP + 1-phosphatidyl-1D-myo-inositol 4-phosphate (1-18:0, 2-18:1) in the gm. phosphatidylinositol 4-kinase (1-18:0, 2-18:1), Golgi membrane, encoded by (RHTO_04987 and RHTO_02780) or RHTO_03971.
- H2O + 1-phosphatidyl-1D-myo-inositol 4-phosphate (1-18:0, 2-18:1) → phosphate + 1-phosphatidyl-1D-myo-inositol (1-18:0, 2-18:1) in the gm. PI 4-P phosphatase (1-18:0, 2-18:1), Golgi membrane, encoded by RHTO_03093 or RHTO_06596.
- 1-phosphatidyl-1D-myo-inositol 3-phosphate (1-18:0, 2-18:2) + H2O → 1-phosphatidyl-1D-myo-inositol (1-18:0, 2-18:2) + phosphate in the gm. PI 3-P phosphatase (1-18:0, 2-18:2), Golgi membrane, encoded by RHTO_02964.
- 1-phosphatidyl-1D-myo-inositol (1-18:0, 2-18:2) + ATP → 1-phosphatidyl-1D-myo-inositol 4-phosphate (1-18:0, 2-18:2) + H+ + ADP in the gm. phosphatidylinositol 4-kinase (1-18:0, 2-18:2), Golgi membrane, encoded by (RHTO_04987 and RHTO_02780) or RHTO_03971.
- 1-phosphatidyl-1D-myo-inositol 4-phosphate (1-18:0, 2-18:2) + H2O → 1-phosphatidyl-1D-myo-inositol (1-18:0, 2-18:2) + phosphate in the gm. PI 4-P phosphatase (1-18:0, 2-18:2), Golgi membrane, encoded by RHTO_03093 or RHTO_06596.
- 1-phosphatidyl-1D-myo-inositol 3-phosphate (1-18:0, 2-18:3) + H2O → 1-phosphatidyl-1D-myo-inositol (1-18:0, 2-18:3) + phosphate in the gm. PI 3-P phosphatase (1-18:0, 2-18:3), Golgi membrane, encoded by RHTO_02964.
- 1-phosphatidyl-1D-myo-inositol (1-18:0, 2-18:3) + ATP → 1-phosphatidyl-1D-myo-inositol 4-phosphate (1-18:0, 2-18:3) + H+ + ADP in the gm. phosphatidylinositol 4-kinase (1-18:0, 2-18:3), Golgi membrane, encoded by (RHTO_04987 and RHTO_02780) or RHTO_03971.
- 1-phosphatidyl-1D-myo-inositol 4-phosphate (1-18:0, 2-18:3) + H2O → 1-phosphatidyl-1D-myo-inositol (1-18:0, 2-18:3) + phosphate in the gm. PI 4-P phosphatase (1-18:0, 2-18:3), Golgi membrane, encoded by RHTO_03093 or RHTO_06596.
- H2O + 1-phosphatidyl-1D-myo-inositol 3-phosphate (1-16:0, 2-16:1) → phosphate + 1-phosphatidyl-1D-myo-inositol (1-16:0, 2-16:1) in the gm. PI 3-P phosphatase (1-16:0, 2-16:1), Golgi membrane, encoded by RHTO_02964.
- ATP + 1-phosphatidyl-1D-myo-inositol (1-16:0, 2-16:1) → H+ + ADP + 1-phosphatidyl-1D-myo-inositol 4-phosphate (1-16:0, 2-16:1) in the gm. phosphatidylinositol 4-kinase (1-16:0, 2-16:1), Golgi membrane, encoded by (RHTO_04987 and RHTO_02780) or RHTO_03971.
- H2O + 1-phosphatidyl-1D-myo-inositol 4-phosphate (1-16:0, 2-16:1) → phosphate + 1-phosphatidyl-1D-myo-inositol (1-16:0, 2-16:1) in the gm. PI 4-P phosphatase (1-16:0, 2-16:1), Golgi membrane, encoded by RHTO_03093 or RHTO_06596.
- H2O + 1-phosphatidyl-1D-myo-inositol 3-phosphate (1-18:0, 2-16:1) → phosphate + 1-phosphatidyl-1D-myo-inositol (1-18:0, 2-16:1) in the gm. PI 3-P phosphatase (1-18:0, 2-16:1), Golgi membrane, encoded by RHTO_02964.
- ATP + 1-phosphatidyl-1D-myo-inositol (1-18:0, 2-16:1) → H+ + ADP + 1-phosphatidyl-1D-myo-inositol 4-phosphate (1-18:0, 2-16:1) in the gm. phosphatidylinositol 4-kinase (1-18:0, 2-16:1), Golgi membrane, encoded by (RHTO_04987 and RHTO_02780) or RHTO_03971.
- H2O + 1-phosphatidyl-1D-myo-inositol 4-phosphate (1-18:0, 2-16:1) → phosphate + 1-phosphatidyl-1D-myo-inositol (1-18:0, 2-16:1) in the gm. PI 4-P phosphatase (1-18:0, 2-16:1), Golgi membrane, encoded by RHTO_03093 or RHTO_06596.
- H2O + 1-phosphatidyl-1D-myo-inositol 4-phosphate (1-16:0, 2-18:1) → phosphate + 1-phosphatidyl-1D-myo-inositol (1-16:0, 2-18:1) in the erm. PI 4-P phosphatase (1-16:0, 2-18:1), endoplasmic reticulum membrane, encoded by RHTO_02964.
- 1-phosphatidyl-1D-myo-inositol 4-phosphate (1-16:0, 2-18:2) + H2O → 1-phosphatidyl-1D-myo-inositol (1-16:0, 2-18:2) + phosphate in the erm. PI 4-P phosphatase (1-16:0, 2-18:2), endoplasmic reticulum membrane, encoded by RHTO_02964.
- 1-phosphatidyl-1D-myo-inositol 4-phosphate (1-16:0, 2-18:3) + H2O → 1-phosphatidyl-1D-myo-inositol (1-16:0, 2-18:3) + phosphate in the erm. PI 4-P phosphatase (1-16:0, 2-18:3), endoplasmic reticulum membrane, encoded by RHTO_02964.
- H2O + 1-phosphatidyl-1D-myo-inositol 4-phosphate (1-18:0, 2-18:1) → phosphate + 1-phosphatidyl-1D-myo-inositol (1-18:0, 2-18:1) in the erm. PI 4-P phosphatase (1-18:0, 2-18:1), endoplasmic reticulum membrane, encoded by RHTO_02964.
- 1-phosphatidyl-1D-myo-inositol 4-phosphate (1-18:0, 2-18:2) + H2O → 1-phosphatidyl-1D-myo-inositol (1-18:0, 2-18:2) + phosphate in the erm. PI 4-P phosphatase (1-18:0, 2-18:2), endoplasmic reticulum membrane, encoded by RHTO_02964.
- 1-phosphatidyl-1D-myo-inositol 4-phosphate (1-18:0, 2-18:3) + H2O → 1-phosphatidyl-1D-myo-inositol (1-18:0, 2-18:3) + phosphate in the erm. PI 4-P phosphatase (1-18:0, 2-18:3), endoplasmic reticulum membrane, encoded by RHTO_02964.
- H2O + 1-phosphatidyl-1D-myo-inositol 4-phosphate (1-16:0, 2-16:1) → phosphate + 1-phosphatidyl-1D-myo-inositol (1-16:0, 2-16:1) in the erm. PI 4-P phosphatase (1-16:0, 2-16:1), endoplasmic reticulum membrane, encoded by RHTO_02964.
- H2O + 1-phosphatidyl-1D-myo-inositol 4-phosphate (1-18:0, 2-16:1) → phosphate + 1-phosphatidyl-1D-myo-inositol (1-18:0, 2-16:1) in the erm. PI 4-P phosphatase (1-18:0, 2-16:1), endoplasmic reticulum membrane, encoded by RHTO_02964.
- H+ + phosphatidyl-L-serine (1-16:0, 2-18:1) → CO2 + phosphatidylethanolamine (1-16:0, 2-18:1) in the mitochondrial membrane. PS decarboxylase (1-16:0, 2-18:1), mitochondrial membrane, encoded by RHTO_07994.
- phosphatidyl-L-serine (1-16:0, 2-18:2) + H+ → phosphatidylethanolamine (1-16:0, 2-18:2) + CO2 in the mitochondrial membrane. PS decarboxylase (1-16:0, 2-18:2), mitochondrial membrane, encoded by RHTO_07994.
- phosphatidyl-L-serine (1-16:0, 2-18:3) + H+ → phosphatidylethanolamine (1-16:0, 2-18:3) + CO2 in the mitochondrial membrane. PS decarboxylase (1-16:0, 2-18:3), mitochondrial membrane, encoded by RHTO_07994.
- H+ + phosphatidyl-L-serine (1-18:0, 2-18:1) → CO2 + phosphatidylethanolamine (1-18:0, 2-18:1) in the mitochondrial membrane. PS decarboxylase (1-18:0, 2-18:1), mitochondrial membrane, encoded by RHTO_07994.
- phosphatidyl-L-serine (1-18:0, 2-18:2) + H+ → phosphatidylethanolamine (1-18:0, 2-18:2) + CO2 in the mitochondrial membrane. PS decarboxylase (1-18:0, 2-18:2), mitochondrial membrane, encoded by RHTO_07994.
- phosphatidyl-L-serine (1-18:0, 2-18:3) + H+ → phosphatidylethanolamine (1-18:0, 2-18:3) + CO2 in the mitochondrial membrane. PS decarboxylase (1-18:0, 2-18:3), mitochondrial membrane, encoded by RHTO_07994.
- H+ + phosphatidyl-L-serine (1-16:0, 2-16:1) → CO2 + phosphatidylethanolamine (1-16:0, 2-16:1) in the mitochondrial membrane. PS decarboxylase (1-16:0, 2-16:1), mitochondrial membrane, encoded by RHTO_07994.
- H+ + phosphatidyl-L-serine (1-18:0, 2-16:1) → CO2 + phosphatidylethanolamine (1-18:0, 2-16:1) in the mitochondrial membrane. PS decarboxylase (1-18:0, 2-16:1), mitochondrial membrane, encoded by RHTO_07994.
- H+ + phosphatidyl-L-serine (1-16:0, 2-18:1) → CO2 + phosphatidylethanolamine (1-16:0, 2-18:1) in the vm. PS decarboxylase (1-16:0, 2-18:1), vacuolar membrane, encoded by RHTO_01587 or RHTO_03399.
- phosphatidyl-L-serine (1-16:0, 2-18:2) + H+ → phosphatidylethanolamine (1-16:0, 2-18:2) + CO2 in the vm. PS decarboxylase (1-16:0, 2-18:2), vacuolar membrane, encoded by RHTO_01587 or RHTO_03399.
- phosphatidyl-L-serine (1-16:0, 2-18:3) + H+ → phosphatidylethanolamine (1-16:0, 2-18:3) + CO2 in the vm. PS decarboxylase (1-16:0, 2-18:3), vacuolar membrane, encoded by RHTO_01587 or RHTO_03399.
- H+ + phosphatidyl-L-serine (1-18:0, 2-18:1) → CO2 + phosphatidylethanolamine (1-18:0, 2-18:1) in the vm. PS decarboxylase (1-18:0, 2-18:1), vacuolar membrane, encoded by RHTO_01587 or RHTO_03399.
- phosphatidyl-L-serine (1-18:0, 2-18:2) + H+ → phosphatidylethanolamine (1-18:0, 2-18:2) + CO2 in the vm. PS decarboxylase (1-18:0, 2-18:2), vacuolar membrane, encoded by RHTO_01587 or RHTO_03399.
- phosphatidyl-L-serine (1-18:0, 2-18:3) + H+ → phosphatidylethanolamine (1-18:0, 2-18:3) + CO2 in the vm. PS decarboxylase (1-18:0, 2-18:3), vacuolar membrane, encoded by RHTO_01587 or RHTO_03399.
- H+ + phosphatidyl-L-serine (1-16:0, 2-16:1) → CO2 + phosphatidylethanolamine (1-16:0, 2-16:1) in the vm. PS decarboxylase (1-16:0, 2-16:1), vacuolar membrane, encoded by RHTO_01587 or RHTO_03399.
- H+ + phosphatidyl-L-serine (1-18:0, 2-16:1) → CO2 + phosphatidylethanolamine (1-18:0, 2-16:1) in the vm. PS decarboxylase (1-18:0, 2-16:1), vacuolar membrane, encoded by RHTO_01587 or RHTO_03399.
- H2O + phosphatidyl-L-serine (1-16:0, 2-18:1) → H+ + oleate + 1-acylglycerophosphoserine (16:0) in the ce. PS phospholipase B (1-16:0, 2-18:1), cell envelope, encoded by RHTO_04785.
- H2O + 1-acylglycerophosphoserine (16:0) → H+ + palmitate + sn-glycero-3-phosphoserine in the ce. LPS phospholipase B (16:0), cell envelope, encoded by RHTO_04785.
- H2O + phosphatidyl-L-serine (1-16:0, 2-18:2) → H+ + linoleate + 1-acylglycerophosphoserine (16:0) in the ce. PS phospholipase B (1-16:0, 2-18:2), cell envelope, encoded by RHTO_04785.
- H2O + phosphatidyl-L-serine (1-16:0, 2-18:3) → H+ + linolenate + 1-acylglycerophosphoserine (16:0) in the ce. PS phospholipase B (1-16:0, 2-18:3), cell envelope, encoded by RHTO_04785.
- H2O + phosphatidyl-L-serine (1-18:0, 2-18:1) → H+ + oleate + 1-acylglycerophosphoserine (18:0) in the ce. PS phospholipase B (1-18:0, 2-18:1), cell envelope, encoded by RHTO_04785.
- H2O + 1-acylglycerophosphoserine (18:0) → H+ + stearate + sn-glycero-3-phosphoserine in the ce. LPS phospholipase B (18:0), cell envelope, encoded by RHTO_04785.
- H2O + phosphatidyl-L-serine (1-18:0, 2-18:2) → H+ + linoleate + 1-acylglycerophosphoserine (18:0) in the ce. PS phospholipase B (1-18:0, 2-18:2), cell envelope, encoded by RHTO_04785.
- H2O + phosphatidyl-L-serine (1-18:0, 2-18:3) → H+ + linolenate + 1-acylglycerophosphoserine (18:0) in the ce. PS phospholipase B (1-18:0, 2-18:3), cell envelope, encoded by RHTO_04785.
- H2O + phosphatidyl-L-serine (1-16:0, 2-16:1) → H+ + palmitoleate + 1-acylglycerophosphoserine (16:0) in the ce. PS phospholipase B (1-16:0, 2-16:1), cell envelope, encoded by RHTO_04785.
- H2O + phosphatidyl-L-serine (1-18:0, 2-16:1) → H+ + palmitoleate + 1-acylglycerophosphoserine (18:0) in the ce. PS phospholipase B (1-18:0, 2-16:1), cell envelope, encoded by RHTO_04785.
- palmitate → 1.2644 fatty acid backbone + 0.25642 C16:0 chain in the cytosol. palmitate [cytoplasmcell envelope] SLIME rxn, no gene assigned.
- 0.00257 ergosterol [cytosol] + 0.0030524 1-phosphatidyl-1D-myo-inositol backbone [cytosol] + 0.00771 fatty acid backbone [cytosol] + 0.016346 phosphatidylcholine backbone [cytosol] + 0.0069035 phosphatidylethanolamine backbone [cytosol] + 0.16911 triglyceride backbone [cytosol] + 0.00048496 phosphatidyl-L-serine backbone [erm] + 0.01799 diglyceride backbone [cytosol] + 5.7054e-05 phosphatidylglycerol backbone [mitochondrial membrane] → lipid backbone [cytosol]. lipid backbone pseudoreaction, no gene assigned.
- lipid backbone + lipid chain → lipid in the cytosol. lipid pseudoreaction - merge, no gene assigned.
- 0.0049761 C18:2 chain + 0.00058542 C18:3 chain + 0.1045 C16:0 chain + 0.01083 C18:0 chain + 0.12616 C18:1 chain + 0.0099522 C16:1 chain → lipid chain in the cytosol. lipid chain pseudoreaction, no gene assigned.
- stearate → 1.2925 fatty acid backbone + 0.28448 C18:0 chain in the cytosol. stearate [cytoplasmcell envelope] SLIME rxn, no gene assigned.
- oleate → 1.2905 fatty acid backbone + 0.28246 C18:1 chain in the cytosol. oleate [cytoplasmcell envelope] SLIME rxn, no gene assigned.
- linoleate → 0.28044 C18:2 chain + 1.2884 fatty acid backbone in the cytosol. linoleate [cytoplasmcell envelope] SLIME rxn, no gene assigned.
- linolenate → 0.27843 C18:3 chain + 1.2864 fatty acid backbone in the cytosol. linolenate [cytoplasmcell envelope] SLIME rxn, no gene assigned.
- palmitoleate → 1.2624 fatty acid backbone + 0.2544 C16:1 chain in the cytosol. palmitoleate [cytoplasmcell envelope] SLIME rxn, no gene assigned.
- FAD + glycerol 3-phosphate → dihydroxyacetone phosphate + FADH2 in the mitochondrion. glycerol-3-phosphate dehydrogenase (fad), encoded by ODQ72552.1.
- dihydroxyacetone phosphate + H+ + NADH → glycerol 3-phosphate + NAD in the mitochondrion. glycerol-3-phosphate dehydrogenase (NAD), encoded by ODQ74980.1 or ODQ74980.1.
- linoleoyl-CoA + H2O → linoleate + CoA + H+ in the compartment p. peroxisomal acyl-CoA thioesterase (18:2), encoded by ODQ69072.1.
- linoleate + ATP + CoA ⇌ linoleoyl-CoA + AMP + diphosphate in the compartment p. fatty-acid--CoA ligase (linoleate), peroxisome, encoded by RHTO_04941 or RHTO_04957.
- H2O + diglyceride (1-16:0, 2-16:1) → H+ + palmitoleate + 1-monoglyceride (16:0) in the lp. DAG lipase (1-16:0, 2-16:1), lipid particle, encoded by RHTO_00361.
- H2O + diglyceride (1-18:0, 2-16:1) → H+ + palmitoleate + 1-monoglyceride (18:0) in the lp. DAG lipase (1-18:0, 2-16:1), lipid particle, encoded by RHTO_00361.
- H2O + 1,2-diacylglycerol 3-diphosphate (1-16:0, 2-18:1) → phosphate + phosphatidate (1-16:0, 2-18:1) + H+ in the vm. DGPP phosphatase (1-16:0, 2-18:1), vacuolar membrane, encoded by RHTO_06122.
- phosphatidate (1-16:0, 2-18:1) + ATP ⇌ 1,2-diacylglycerol 3-diphosphate (1-16:0, 2-18:1) + ADP in the vm. PA kinase (1-16:0, 2-18:1), vacuolar membrane, no gene assigned.
- H2O + phosphatidate (1-16:0, 2-18:1) → phosphate + diglyceride (1-16:0, 2-18:1) in the vm. PA phosphatase (1-16:0, 2-18:1), vacuolar membrane, encoded by RHTO_05653 or RHTO_06122.
- 1,2-diacylglycerol 3-diphosphate (1-16:0, 2-18:2) + H2O → phosphatidate (1-16:0, 2-18:2) + phosphate + H+ in the vm. DGPP phosphatase (1-16:0, 2-18:2), vacuolar membrane, encoded by RHTO_06122.
- phosphatidate (1-16:0, 2-18:2) + ATP ⇌ 1,2-diacylglycerol 3-diphosphate (1-16:0, 2-18:2) + ADP in the vm. PA kinase (1-16:0, 2-18:2), vacuolar membrane, no gene assigned.
- phosphatidate (1-16:0, 2-18:2) + H2O → diglyceride (1-16:0, 2-18:2) + phosphate in the vm. PA phosphatase (1-16:0, 2-18:2), vacuolar membrane, encoded by RHTO_05653 or RHTO_06122.
- 1,2-diacylglycerol 3-diphosphate (1-16:0, 2-18:3) + H2O → phosphatidate (1-16:0, 2-18:3) + phosphate + H+ in the vm. DGPP phosphatase (1-16:0, 2-18:3), vacuolar membrane, encoded by RHTO_06122.
- phosphatidate (1-16:0, 2-18:3) + ATP ⇌ 1,2-diacylglycerol 3-diphosphate (1-16:0, 2-18:3) + ADP in the vm. PA kinase (1-16:0, 2-18:3), vacuolar membrane, no gene assigned.
- phosphatidate (1-16:0, 2-18:3) + H2O → diglyceride (1-16:0, 2-18:3) + phosphate in the vm. PA phosphatase (1-16:0, 2-18:3), vacuolar membrane, encoded by RHTO_05653 or RHTO_06122.
- H2O + 1,2-diacylglycerol 3-diphosphate (1-18:0, 2-18:1) → phosphate + phosphatidate (1-18:0, 2-18:1) + H+ in the vm. DGPP phosphatase (1-18:0, 2-18:1), vacuolar membrane, encoded by RHTO_06122.
- phosphatidate (1-18:0, 2-18:1) + ATP ⇌ 1,2-diacylglycerol 3-diphosphate (1-18:0, 2-18:1) + ADP in the vm. PA kinase (1-18:0, 2-18:1), vacuolar membrane, no gene assigned.
- H2O + phosphatidate (1-18:0, 2-18:1) → phosphate + diglyceride (1-18:0, 2-18:1) in the vm. PA phosphatase (1-18:0, 2-18:1), vacuolar membrane, encoded by RHTO_05653 or RHTO_06122.
- 1,2-diacylglycerol 3-diphosphate (1-18:0, 2-18:2) + H2O → phosphatidate (1-18:0, 2-18:2) + phosphate + H+ in the vm. DGPP phosphatase (1-18:0, 2-18:2), vacuolar membrane, encoded by RHTO_06122.
- phosphatidate (1-18:0, 2-18:2) + ATP ⇌ 1,2-diacylglycerol 3-diphosphate (1-18:0, 2-18:2) + ADP in the vm. PA kinase (1-18:0, 2-18:2), vacuolar membrane, no gene assigned.
- phosphatidate (1-18:0, 2-18:2) + H2O → diglyceride (1-18:0, 2-18:2) + phosphate in the vm. PA phosphatase (1-18:0, 2-18:2), vacuolar membrane, encoded by RHTO_05653 or RHTO_06122.
- 1,2-diacylglycerol 3-diphosphate (1-18:0, 2-18:3) + H2O → phosphatidate (1-18:0, 2-18:3) + phosphate + H+ in the vm. DGPP phosphatase (1-18:0, 2-18:3), vacuolar membrane, encoded by RHTO_06122.
- phosphatidate (1-18:0, 2-18:3) + ATP ⇌ 1,2-diacylglycerol 3-diphosphate (1-18:0, 2-18:3) + ADP in the vm. PA kinase (1-18:0, 2-18:3), vacuolar membrane, no gene assigned.
- phosphatidate (1-18:0, 2-18:3) + H2O → diglyceride (1-18:0, 2-18:3) + phosphate in the vm. PA phosphatase (1-18:0, 2-18:3), vacuolar membrane, encoded by RHTO_05653 or RHTO_06122.
- H2O + 1,2-diacylglycerol 3-diphosphate (1-16:0, 2-16:1) → phosphate + H+ + phosphatidate (1-16:0, 2-16:1) in the vm. DGPP phosphatase (1-16:0, 2-16:1), vacuolar membrane, encoded by RHTO_06122.
- ATP + phosphatidate (1-16:0, 2-16:1) ⇌ ADP + 1,2-diacylglycerol 3-diphosphate (1-16:0, 2-16:1) in the vm. PA kinase (1-16:0, 2-16:1), vacuolar membrane, no gene assigned.
- H2O + phosphatidate (1-16:0, 2-16:1) → phosphate + diglyceride (1-16:0, 2-16:1) in the vm. PA phosphatase (1-16:0, 2-16:1), vacuolar membrane, encoded by RHTO_05653 or RHTO_06122.
- H2O + 1,2-diacylglycerol 3-diphosphate (1-18:0, 2-16:1) → phosphate + H+ + phosphatidate (1-18:0, 2-16:1) in the vm. DGPP phosphatase (1-18:0, 2-16:1), vacuolar membrane, encoded by RHTO_06122.
- ATP + phosphatidate (1-18:0, 2-16:1) ⇌ ADP + 1,2-diacylglycerol 3-diphosphate (1-18:0, 2-16:1) in the vm. PA kinase (1-18:0, 2-16:1), vacuolar membrane, no gene assigned.
- H2O + phosphatidate (1-18:0, 2-16:1) → phosphate + diglyceride (1-18:0, 2-16:1) in the vm. PA phosphatase (1-18:0, 2-16:1), vacuolar membrane, encoded by RHTO_05653 or RHTO_06122.
- palmitoleoyl-CoA + diglyceride (1-16:0, 2-16:1) → CoA + triglyceride (1-16:0, 2-16:1, 3-16:1) in the lp. diacylglycerol acyltransferase (1-16:0, 2-16:1, 3-16:1), lipid particle, encoded by RHTO_01962.
- H2O + triglyceride (1-16:0, 2-16:1, 3-16:1) → H+ + palmitoleate + diglyceride (1-16:0, 2-16:1) in the lp. TAG lipase (1-16:0, 2-16:1, 3-16:1), lipid particle, encoded by RHTO_00361.
- palmitoleoyl-CoA + diglyceride (1-18:0, 2-16:1) → CoA + triglyceride (1-18:0, 2-16:1, 3-16:1) in the lp. diacylglycerol acyltransferase (1-18:0, 2-16:1, 3-16:1), lipid particle, encoded by RHTO_01962.
- H2O + triglyceride (1-18:0, 2-16:1, 3-16:1) → H+ + palmitoleate + diglyceride (1-18:0, 2-16:1) in the lp. TAG lipase (1-18:0, 2-16:1, 3-16:1), lipid particle, encoded by RHTO_00361.